Organism: Mus musculus
Category: Metabolite Pathway / Metabolic

Summary
A triglyceride (TG, triacylglycerol, TAG, or triacylglyceride) is an ester derived from glycerol and three fatty acids. Triglycerides are the main constituents of body fat in humans and other animals, as well as vegetable fat. They are also present in the blood to enable the bidirectional transference of adipose fat and blood glucose from the liver, and are a major component of human skin oils. (Wikipedia) De novo biosynthesis of triglycerides is also known as the phosphatidic acid pathway, and it is mainly associated with the liver and adipose tissue. All membrane-localized enzymes are coloured dark green in the image. First, dihydroxyacetone phosphate (or glycerone phosphate) from glycolysis is used by the cytosolic enzyme glycerol-3-phosphate dehydrogenase [NAD(+)] to synthesize sn-glycerol 3-phosphate. Second, the mitochondrial outer membrane enzyme glycerol-3-phosphate acyltransferase esterifies an acyl-group to the sn-1 position of sn-glycerol 3-phosphate to form 1-acyl-sn-glycerol 3-phosphate (lysophosphatidic acid or LPA). The next three steps are localized to the endoplasmic reticulum membrane. The enzyme 1-acyl-sn-glycerol-3-phosphate acyltransferase converts LPA into phosphatidic acid (1,2-diacyl-sn-glycerol 3-phosphate) by esterifying an acyl-group to the sn-2 position of the glycerol backbone. Next, magnesium-dependent phosphatidate phosphatase catalyzes the conversion of phosphatidic acid into diacylglycerol. Last, the enzyme diacylglycerol O-acyltransferase synthesizes triacylglycerol from diacylglycerol and a fatty acyl-CoA.

Proteins
Glycerol-3-phosphate dehydrogenase [NAD(+)], cytoplasmic (Gpd1, P13707)

Metabolites
Coenzyme A; DG(22:0/24:1(15Z)/0:0); Dihydroxyacetone phosphate; Docosanoyl-CoA; Glycerol 3-phosphate; Hydrogen Ion; LysoPA(22:0/0:0); Meadoyl-CoA; NAD; NADH; Nervonoyl-CoA; PA(22:0/24:1(15Z)); Phosphate; TG(22:0/24:1(15Z)/20:3(5Z,8Z,11Z)); Water

Reactions among these elements
1. Dihydroxyacetone phosphate + NADH => Glycerol 3-phosphate + NAD; catalyst: Glycerol-3-phosphate dehydrogenase [NAD(+)], cytoplasmic (Gpd1)
2. Docosanoyl-CoA + Glycerol 3-phosphate => Coenzyme A + LysoPA(22:0/0:0); catalyst: Glycerol-3-phosphate acyltransferase (Gpam)
3. LysoPA(22:0/0:0) + Nervonoyl-CoA => Coenzyme A + PA(22:0/24:1(15Z)); catalyst: 1-Acyl-sn-glycerol-3-phosphate acyltransferase (Agpat2)
4. PA(22:0/24:1(15Z)) + Water => DG(22:0/24:1(15Z)/0:0) + Phosphate; catalyst: Phosphatidate phosphatase (Lpin1)
5. DG(22:0/24:1(15Z)/0:0) + Meadoyl-CoA => TG(22:0/24:1(15Z)/20:3(5Z,8Z,11Z)) + Coenzyme A; catalyst: Diacylglycerol O-acyltransferase

References
PMID 3027100, PMID 3755721, PMID 3015943, PMID 1721057, PMID 16682971, PMID 16141072, PMID 9299423, PMID 14656967, PMID 15367102, PMID 11792863, PMID 11138012, PMID 9789033

Pathway: De Novo Triacylglycerol Biosynthesis TG(22:0/24:1(15Z)/20:3(5Z,8Z,11Z)) (SMP0134176)